Alanine, aspartate and glutamate metabolism in Chamaesiphon minutus PCC 6605
Subsystem of Path2Models BMID000000142669, a genome-scale metabolic model of Chamaesiphon minutus PCC 6605. It holds 29 reactions and 31 genes.
The model assigns no subsystems; reactions are grouped by the KEGG pathway of their KEGG reaction, so a group may be only a fragment of its pathway. Arrows are two-way because the pipeline did not curate directions.

1. 5-phosphoribosylamine:diphosphate phospho-alpha-D-ribosyltransferase (glutamate-amidating), EC 2.4.2.14
   H2O + L-glutamine zwitterion + 5-phosphoribosyl diphosphate <=> diphosphate(3-) + 5-phosphonato-D-ribosylaminium(1-) + L-glutamate  (intracellular)
   Genes: Cha6605_0289

2. hydrogen-carbonate:L-glutamine amido-ligase (ADP-forming, carbamate-phosphorylating), EC 6.3.5.5
   H2O + 2 ATP + L-glutamine zwitterion + bicarbonate <=> 2 H(+) + carbamoyl phosphate(2-) + 2 ADP + L-glutamate + phosphate  (intracellular)
   Genes: Cha6605_0253 or Cha6605_1874 or Cha6605_1927 or Cha6605_4744 or Cha6605_5630

3. carbamoyl-phosphate:L-aspartate carbamoyltransferase, EC 2.1.3.2
   H(+) + N-carbamoyl-L-aspartate(2-) + phosphate <=> carbamoyl phosphate(2-) + L-aspartate(1-)  (intracellular)
   Genes: Cha6605_0133

4. IMP:L-aspartate ligase (GDP-forming), EC 6.3.4.4
   H(+) + IMP(2-) + L-aspartate(1-) + GTP <=> 2 H(+) + GDP(2-) + N(6)-(1,2-dicarboxylatoethyl)-AMP(4-) + phosphate  (intracellular)
   Genes: Cha6605_2660

5. N6-(1,2-dicarboxyethyl)AMP AMP-lyase (fumarate-forming), EC 4.3.2.2
   AMP + fumarate(2-) <=> N(6)-(1,2-dicarboxylatoethyl)-AMP(4-)  (intracellular)
   Genes: Cha6605_3067

6. N-Acetyl-L-aspartate amidohydrolase, EC 3.5.1.15
   H2O + N-acetyl-L-aspartate(2-) <=> acetate + L-aspartate(1-)  (intracellular)
   Genes: Cha6605_0349

7. L-aspartate:L-glutamine amido-ligase (AMP-forming), EC 6.3.5.4
   H2O + ATP + L-glutamine zwitterion + L-aspartate(1-) <=> H(+) + diphosphate(3-) + AMP + L-asparagine zwitterion + L-glutamate  (intracellular)
   Genes: Cha6605_3030 or Cha6605_5883 or Cha6605_5076 or Cha6605_4942

8. L-Asparagine amidohydrolase, EC 3.5.1.1, 3.5.1.38, 3.5.5.4
   NH4(+) + L-aspartate(1-) <=> L-asparagine zwitterion + H2O  (intracellular)
   Genes: Cha6605_5076 or Cha6605_3030 or Cha6605_5883

9. L-aspartate:ammonia ligase (AMP-forming), EC 6.3.1.1, 6.3.5.4
   H(+) + diphosphate(3-) + AMP + L-asparagine zwitterion <=> NH4(+) + ATP + L-aspartate(1-)  (intracellular)
   Genes: Cha6605_3030 or Cha6605_5076 or Cha6605_5883

10. L-Aspartic acid:oxygen oxidoreductase (deaminating), EC 1.4.3.15, 1.4.3.16, 1.4.3.2
   H2O + dioxygen + L-aspartate(1-) <=> NH4(+) + hydrogen peroxide + oxaloacetate  (intracellular)
   Genes: Cha6605_3770

11. L-Aspartate ammonia-lyase, EC 3.5.1.38, 4.3.1.1
   NH4(+) + fumarate(2-) <=> L-aspartate(1-)  (intracellular)
   Genes: Cha6605_4161

12. L-Aspartate:2-oxoglutarate aminotransferase, EC 2.6.1.1
   oxaloacetate + L-glutamate <=> 2-oxoglutarate + L-aspartate(1-)  (intracellular)
   Genes: Cha6605_0125

13. L-Glutamate:NADP+ oxidoreductase (transaminating), EC 1.4.1.13
   H(+) + 2-oxoglutarate + L-glutamine zwitterion + NADPH <=> NADP(+) + 2 L-glutamate  (intracellular)
   Genes: Cha6605_4942 or Cha6605_0125 or Cha6605_3030 or Cha6605_5883

14. L-glutamate:NAD+ oxidoreductase (transaminating), EC 1.4.1.14
   H(+) + NADH(2-) + 2-oxoglutarate + L-glutamine zwitterion <=> NAD(+) + 2 L-glutamate  (intracellular)
   Genes: Cha6605_4942 or Cha6605_0125 or Cha6605_3030 or Cha6605_5883

15. L-Glutamate:ammonia ligase (ADP-forming), EC 6.3.1.2
   H(+) + L-glutamine zwitterion + ADP + phosphate <=> NH4(+) + ATP + L-glutamate  (intracellular)
   Genes: Cha6605_0263 or Cha6605_0354 or Cha6605_2541 or Cha6605_5284 or Cha6605_2149

16. L-Glutamine amidohydrolase, EC 1.4.1.13, 1.4.7.1, 3.5.1.2, 3.5.1.38, 4.3.3.6, 6.3.5.4, 6.3.5.5
   H2O + L-glutamine zwitterion <=> NH4(+) + L-glutamate  (intracellular)
   Genes: Cha6605_2149 or Cha6605_0263 or Cha6605_0354 or Cha6605_2541 or Cha6605_5284

17. (S)-1-pyrroline-5-carboxylate:NAD+ oxidoreductase, EC 1.5.1.-, 1.5.1.12
   2 H2O + (S)-1-pyrroline-5-carboxylate + NAD(+) <=> H(+) + NADH(2-) + L-glutamate  (intracellular)
   Genes: Cha6605_5097

18. (S)-1-pyrroline-5-carboxylate:NADP+ oxidoreductase, EC 1.5.1.12
   2 H2O + (S)-1-pyrroline-5-carboxylate + NADP(+) <=> H(+) + NADPH + L-glutamate  (intracellular)
   Genes: Cha6605_5097

19. L-glutamine:D-fructose-6-phosphate isomerase (deaminating), EC 2.6.1.16
   L-glutamine zwitterion + beta-D-fructofuranose 6-phosphate(2-) <=> 2-ammonio-2-deoxy-D-glucopyranose 6-phosphate(1-) + L-glutamate  (intracellular)
   Genes: Cha6605_3430 or Cha6605_1009 or Cha6605_3398

20. L-glutamate:NAD+ oxidoreductase (deaminating), EC 1.4.1.2, 1.4.1.3, 1.4.1.4
   H2O + NAD(+) + L-glutamate <=> H(+) + NADH(2-) + NH4(+) + 2-oxoglutarate  (intracellular)
   Genes: Cha6605_0125 or Cha6605_4942

21. L-Glutamate:NADP+ oxidoreductase (deaminating), EC 1.4.1.13, 1.4.1.2, 1.4.1.3, 1.4.1.4
   H2O + NADP(+) + L-glutamate <=> H(+) + NH4(+) + 2-oxoglutarate + NADPH  (intracellular)
   Genes: Cha6605_0125 or Cha6605_4942

22. L-Alanine:2-oxoglutarate aminotransferase, EC 2.6.1.2
   pyruvate + L-glutamate <=> 2-oxoglutarate + L-alanine zwitterion  (intracellular)
   Genes: Cha6605_0098 or Cha6605_5618 or Cha6605_0125

23. L-Alanine:glyoxylate aminotransferase, EC 2.6.1.44
   pyruvate + glycine <=> L-alanine zwitterion + glyoxylate  (intracellular)
   Genes: Cha6605_5618 or Cha6605_0098

24. L-Alanine:NAD+ oxidoreductase (deaminating), EC 1.4.1.1
   H2O + L-alanine zwitterion + NAD(+) <=> H(+) + NADH(2-) + NH4(+) + pyruvate  (intracellular)
   Genes: Cha6605_0098 or Cha6605_5618

25. Succinate-semialdehyde:NAD+ oxidoreductase, EC 1.2.1.16, 1.2.1.24
   2 H(+) + NADH(2-) + succinate(2-) <=> 4-oxobutanoate + H2O + NAD(+)  (intracellular)
   Genes: Cha6605_0682

26. Succinate-semialdehyde:NADP+ oxidoreductase, EC 1.2.1.16, 1.2.1.79
   2 H(+) + succinate(2-) + NADPH <=> 4-oxobutanoate + H2O + NADP(+)  (intracellular)
   Genes: Cha6605_0682

27. L-alanine:oxaloacetate aminotransferase, EC 2.6.1.12
   pyruvate + L-aspartate(1-) <=> L-alanine zwitterion + oxaloacetate  (intracellular)
   Genes: Cha6605_0098 or Cha6605_5618

28. L-Citrulline:L-aspartate ligase (AMP-forming), EC 6.3.4.5
   H(+) + diphosphate(3-) + AMP + (N(omega)-L-arginino)succinate(1-) <=> L-citrulline zwitterion + ATP + L-aspartate(1-)  (intracellular)
   Genes: Cha6605_4168

29. 2-(Nomega-L-arginino)succinate arginine-lyase (fumarate-forming), EC 4.3.2.1
   L-argininium(1+) + fumarate(2-) <=> (N(omega)-L-arginino)succinate(1-)  (intracellular)
   Genes: Cha6605_0471